KBase model GCF_000092385.1: Starch and sucrose metabolism
Organism: Streptomyces bingchenggensis BCW-1
14 reactions and 24 genes.
The model file names no subsystems; reactions are grouped by the subsystem or pathway that their identifiers have in BiGG, VMH, KEGG or MetaCyc, so a group may be only a fragment of its pathway.

- H2O + Maltose → 2 D-Glucose in the cytosol. maltose glucohydrolase (EC 3.2.1.20), encoded by (SBI_RS13775 and SBI_RS03250 and SBI_RS42775 and SBI_RS38020) or SBI_RS07900. KEGG R06084.
- Maltose + Maltotetraose ⇌ D-Glucose + Maltopentaose in the cytosol. Amylomaltase (maltotetraose) (EC 2.4.1.25, 2.4.1.8, 3.2.1.20), encoded by SBI_RS34825.
- Phosphate + TRHL ⇌ D-Glucose + beta-D-Glucose 1-phosphate in the cytosol. alpha,alpha-Trehalose:orthophosphate beta-D-glucosyltransferase (EC 2.4.1.64), encoded by SBI_RS07915. KEGG R06053.
- Phosphate + Maltose ⇌ D-Glucose + beta-D-Glucose 1-phosphate in the cytosol. Maltose:phosphate 1-beta-D-glucosyltransferase (EC 2.4.1.8), encoded by SBI_RS07915. KEGG R06040.
- Maltose + Maltopentaose ⇌ D-Glucose + Maltohexaose in the cytosol. Amylomaltase (maltopentaose) (EC 2.4.1.25, 2.4.1.8, 3.2.1.20), encoded by SBI_RS34825.
- Maltose + Amylotriose ⇌ D-Glucose + Maltotetraose in the cytosol. Amylomaltase (maltotriose) (EC 2.4.1.25, 2.4.1.8, 3.2.1.20), encoded by SBI_RS34825.
- H2O + TRHL ⇌ 2 D-Glucose in the cytosol. alpha,alpha-Trehalose glucohydrolase (EC 3.2.1.28), encoded by SBI_RS01945. KEGG R06103.
- beta-D-Glucose 1-phosphate ⇌ beta-D-Glucose 6-phosphate in the cytosol. beta-D-Glucose 1-phosphate 1,6-phosphomutase (EC 5.4.2.6), encoded by SBI_RS07920. KEGG R02728.
- Maltose ⇌ TRHL in the cytosol. Maltose alpha-D-glucosylmutase (EC 5.4.99.16), encoded by SBI_RS18055. KEGG R06218.
- H2O + CELB → 2 beta-D-Glucose in the cytosol. cellobiose glucohydrolase (EC 3.2.1.21), encoded by SBI_RS35940 and SBI_RS48675 and SBI_RS02790 and SBI_RS48055 and SBI_RS46080 and SBI_RS36645 and SBI_RS01275 and SBI_RS08625 and SBI_RS09065 and SBI_RS33885. KEGG R06092.
- H2O + Trehalose 6-phosphate → Phosphate + TRHL in the cytosol. Trehalose-6-phosphate phosphohydrolase (EC 3.1.3.12), encoded by SBI_RS01310 and SBI_RS24270. KEGG R06228.
- H2O + 6-Phosphosucrose ⇌ D-glucose-6-phosphate + D-Fructose in the cytosol. Sucrose 6-phosphate fructohydrolase (EC 3.2.1.26), encoded by SBI_RS25340. KEGG R03921.
- CTP + Glucose-1-phosphate ⇌ PPi + CDP-glucose in the cytosol. CTP:alpha-D-glucose-1-phosphate cytidylyltransferase (EC 2.7.7.33), encoded by SBI_RS46940. KEGG R00956.
- H2O + CELB → 2 D-Glucose in the cytosol. cellobiose glucohydrolase (EC 3.2.1.21, 3.2.1.74), encoded by SBI_RS48675 and SBI_RS35940 and SBI_RS02790 and SBI_RS48055 and SBI_RS46080 and SBI_RS36645 and SBI_RS01275 and SBI_RS08625 and SBI_RS09065 and SBI_RS33885. KEGG R06104.

Genes: SBI_RS13775, SBI_RS03250, SBI_RS42775, SBI_RS38020, SBI_RS07900, SBI_RS34825, SBI_RS18055, SBI_RS07915, SBI_RS35940, SBI_RS48675, SBI_RS02790, SBI_RS48055, SBI_RS46080, SBI_RS36645, SBI_RS01275, SBI_RS08625, SBI_RS09065, SBI_RS33885, SBI_RS01310, SBI_RS24270, SBI_RS07920, SBI_RS25340, SBI_RS46940, SBI_RS01945